Glycerophospholipid metabolism in Staphylococcus epidermidis NIHLM067 (part 2 of 2)
Subsystem of AGORA2 Staphylococcus epidermidis NIHLM067, a genome-scale metabolic model of Staphylococcus epidermidis NIHLM067, version 2.01. It holds 175 reactions and 65 genes.

89. isohexadecanoyl-1-acylglycerol-3-phosphate O-acyltransferase, EC 2.3.1.51
   1-isohexadecanoyl-sn-glycerol 3-phosphate (14-methyl-pentadecanoyl, iso-C16) + fa6coa,Iso-C16:0 CoA Isohexadecanoyl-CoA => Coenzyme A + proton + 1,2-diisohexadecanoyl-sn-glycerol 3-phosphate (14-methyl-pentadecanoyl, iso-C16)  (cytosol)
   Genes: HMPREF9991_RS04185 or EQW00_RS05675

90. isohexadecanoyl-phosphatidate cytidylyltransferase, EC 2.7.7.41
   CTP + proton + 1,2-diisohexadecanoyl-sn-glycerol 3-phosphate (14-methyl-pentadecanoyl, iso-C16) => CDP-1,2-diisohexadecanoylglycerol (14-methyl-pentadecanoyl, iso-C16) + Diphosphate  (cytosol)
   Genes: HMPREF9991_RS06630 or EQW00_RS07940

91. isohexadecanoyl-CDPdiacylglycerolsn-glycerol-3-phosphate 3-phosphatidyltransferase, EC 2.7.8.5
   CDP-1,2-diisohexadecanoylglycerol (14-methyl-pentadecanoyl, iso-C16) + Glycerol 3-phosphate => CMP + proton + Phosphatidylglycerophosphate (14-methylpentadecanoyl, iso-C16)  (cytosol)
   Genes: WP_002439546.1 or HMPREF9991_RS06740

92. isoheptadecanoyl-glycerol-3-phosphate O-acyltransferase, EC 2.3.1.15
   Glycerol 3-phosphate + fa11coa, Iso-C17:0 CoA Isoheptadecanoyl-CoA => 1-isoheptadecanoyl-sn-glycerol 3-phosphate (15-methyl-hexadecanoyl, iso-C17) + Coenzyme A  (cytosol)
   Genes: plsY or (HMPREF9991_RS06475 and HMPREF9991_RS08195)

93. isoheptadecanoyl-1-acylglycerol-3-phosphate O-acyltransferase, EC 2.3.1.51
   1-isoheptadecanoyl-sn-glycerol 3-phosphate (15-methyl-hexadecanoyl, iso-C17) + fa11coa, Iso-C17:0 CoA Isoheptadecanoyl-CoA => Coenzyme A + 1,2-diisoheptadecanoyl-sn-glycerol 3-phosphate (15-methyl-hexadecanoyl, iso-C17)  (cytosol)
   Genes: HMPREF9991_RS04185 or EQW00_RS05675

94. isoheptadecanoyl-phosphatidate cytidylyltransferase, EC 2.7.7.41
   CTP + proton + 1,2-diisoheptadecanoyl-sn-glycerol 3-phosphate (15-methyl-hexadecanoyl, iso-C17) => CDP-1,2-diisoheptadecanoylglycerol (15-methyl-hexadecanoyl, iso-C17) + Diphosphate  (cytosol)
   Genes: EQW00_RS07940 or HMPREF9991_RS06630

95. isoheptadecanoyl-CDPdiacylglycerolsn-glycerol-3-phosphate 3-phosphatidyltransferase, EC 2.7.8.5
   CDP-1,2-diisoheptadecanoylglycerol (15-methyl-hexadecanoyl, iso-C17) + Glycerol 3-phosphate => CMP + proton + Phosphatidylglycerophosphate (15-methyl-hexadecanoyl, iso-C17)  (cytosol)
   Genes: WP_002439546.1 or HMPREF9991_RS06740

96. isoheptadecanoyl-Phosphatidylglycerophosphate phosphohydrolase, EC 3.1.3.27
   Water + Phosphatidylglycerophosphate (15-methyl-hexadecanoyl, iso-C17) => Phosphatidylglycerol (15-methyl-hexadecanoyl, iso-C17) + hydrogenphosphate  (cytosol)

97. isoheptadecanoyl-CDPdiacylglycerol-serine O-phosphatidyltransferase, EC 2.7.8.8
   CDP-1,2-diisoheptadecanoylglycerol (15-methyl-hexadecanoyl, iso-C17) + L-serine => CMP + proton + Phosphatidylserine (15-methyl-hexadecanoyl, iso-C17)  (cytosol)

98. isoheptadecanoyl-phosphatidylserine decarboxylase, EC 4.1.1.65
   proton + Phosphatidylserine (15-methyl-hexadecanoyl, iso-C17) => Carbon dioxide + Phosphatidylethanolamine (15-methyl-hexadecanoyl, iso-C17)  (cytosol)

99. isoheptadecanoyl-phosphatidic acid phosphatase, EC 3.1.3.4
   Water + 1,2-diisoheptadecanoyl-sn-glycerol 3-phosphate (15-methyl-hexadecanoyl, iso-C17) => 1,2-Diisoheptadecanoyl-sn-glycerol + hydrogenphosphate  (cytosol)

100. isoheptadecanoyl-Diacylglycerol kinase, EC 2.7.1.107
   1,2-Diisoheptadecanoyl-sn-glycerol + ATP => ADP + proton + 1,2-diisoheptadecanoyl-sn-glycerol 3-phosphate (15-methyl-hexadecanoyl, iso-C17)  (cytosol)
   Genes: HMPREF9991_RS07210 or WP_001830377.1 or EQW00_RS06400

101. glycerol-3-phosphate cytidylyltransferase, EC 2.7.7.39
   CTP + Glycerol 3-phosphate + proton => CDPglycerol + Diphosphate  (cytosol)
   Genes: tagD or HMPREF9991_RS10975

102. Glycerol-3-Phosphate Dehydrogenase (NAD), EC 1.1.1.94
   Glycerol 3-phosphate + Nicotinamide adenine dinucleotide <=> Dihydroxyacetone phosphate + proton + Nicotinamide adenine dinucleotide - reduced  (cytosol)
   Genes: HMPREF9991_RS07650 or HMPREF9991_RS07650

103. Alkaline Phosphatase, EC 3.1.3.1
   Dihydroxyacetone phosphate + Water => glycerone + hydrogenphosphate  (cytosol)
   Genes: HMPREF9991_RS03285 or WP_002437984.1 or uptA

104. glycerol-3-phosphate dehydrogenase (NADP), EC 1.1.1.94
   Glycerol 3-phosphate + Nicotinamide adenine dinucleotide phosphate => Dihydroxyacetone phosphate + proton + Nicotinamide adenine dinucleotide phosphate - reduced  (cytosol)
   Genes: HMPREF9991_RS07650 or HMPREF9991_RS07650

105. glycerol-3-phosphate dehydrogenase (ubiquinone-8), EC 1.1.99.5
   Glycerol 3-phosphate + Ubiquinone-8 => Dihydroxyacetone phosphate + Ubiquinol-8  (cytosol)
   Genes: WP_002495431.1

106. glycerol-3-phosphate dehydrogenase (menaquinone-8), EC 1.1.99.5
   Glycerol 3-phosphate + Menaquinone 8 => Dihydroxyacetone phosphate + Menaquinol 8  (cytosol)
   Genes: HMPREF9991_RS06830 or WP_002439581.1

107. glycerol-3-phosphate dehydrogenase (demethylmenaquinone-8), EC 1.1.99.5
   2-Demethylmenaquinone 8 + Glycerol 3-phosphate => 2-Demethylmenaquinol 8 + Dihydroxyacetone phosphate  (cytosol)
   Genes: WP_002439581.1 or HMPREF9991_RS06830

108. glycerol 3 phosphate dehydrogenase FAD irreversible
   Flavin adenine dinucleotide oxidized + Glycerol 3-phosphate => Dihydroxyacetone phosphate + Flavin adenine dinucleotide reduced  (cytosol)
   Genes: (HMPREF9991_RS06830 or WP_002439581.1) or WP_002495431.1

109. Phosphatidylserine syntase (n-C18:0), EC 2.7.8.8
   CDP-1,2-dioctadecanoylglycerol + L-serine => CMP + proton + phosphatidylserine (dioctadecanoyl, n-C18:0)  (cytosol)

110. Phosphatidylserine decarboxylase (n-C18:0), EC 4.1.1.65
   proton + phosphatidylserine (dioctadecanoyl, n-C18:0) => Carbon dioxide + phosphatidylethanolamine (dioctadecanoyl, n-C18:0)  (cytosol)

111. anteisopentadecanoyl-UDP-glucosyltransferase (monoglucosyl)
   1,2-Dianteisopentadecanoyl-sn-glycerol + UDPglucose <=> proton + Monoglucosyl-1,2 dianteisopentadecanoylglycerol + UDP  (cytosol)
   Genes: HMPREF9991_RS08405

112. anteisopentadecanoyl-UDP-glucosyltransferase (diglucosyl)
   Monoglucosyl-1,2 dianteisopentadecanoylglycerol + UDPglucose <=> Diglucosyl-1,2 dianteisopentadecanoylglycerol + proton + UDP  (cytosol)
   Genes: HMPREF9991_RS08405

113. N-Acyl-L-amino-acid amidohydrolase
   N-Acyl-L-amino acid + Water <=> R total + proton + L-2-Amino acid  (cytosol)
   Genes: WP_002437925.1 or WP_002495331.1

114. 1,2-Diacyl-3-beta-D-galactosyl-sn-glycerol acylhydrolase
   D-Galactosyldiacylglycerol + 2 Water <=> Galactosylglycerol + 2 R total + 2 proton  (cytosol)
   Genes: HMPREF9991_RS10575 or lip or HMPREF9991_RS10410

115. apolipoprotein N acyl transferase, EC 2.3.1.-
   Acetyl-CoA + Water + 2,3,4,5-Tetrahydrodipicolinate <=> N Acetyl L 2 amino 6 oxopimelate + Coenzyme A  (cytosol)
   Genes: 979203.3.1951.peg

116. 6-carboxyhexanoate-CoA ligase, EC 6.2.1.14
   ATP + Coenzyme A + Pimelate => AMP + Pimeloyl-CoA + Diphosphate  (cytosol)

117. CTP:D-fructose-6-phosphate 1-phosphotransferase
   CTP + D-Fructose 6-phosphate <=> CDP + D-Fructose 1,6-bisphosphate + proton  (cytosol)
   Genes: HMPREF9991_RS09090 or EQW00_RS11005 or HMPREF9991_RS09095

118. diacylglycerol kinase (n-C12:0), EC 2.7.1.107
   1,2-Diacyl-sn-glycerol (didodecanoyl, n-C12:0) + ATP => ADP + proton + 1,2-didodecanoyl-sn-glycerol 3-phosphate  (cytosol)
   Genes: HMPREF9991_RS07210 or WP_001830377.1 or EQW00_RS06400

119. diacylglycerol kinase (n-C14:0), EC 2.7.1.107
   1,2-Diacyl-sn-glycerol (ditetradecanoyl, n-C14:0) + ATP => ADP + proton + 1,2-ditetradecanoyl-sn-glycerol 3-phosphate  (cytosol)
   Genes: EQW00_RS06400 or WP_001830377.1 or HMPREF9991_RS07210

120. diacylglycerol kinase (n-C14:1), EC 2.7.1.107
   1,2-Diacyl-sn-glycerol (ditetradec-7-enoyl, n-C14:1) + ATP => ADP + proton + 1,2-ditetradec-7-enoyl-sn-glycerol 3-phosphate  (cytosol)
   Genes: EQW00_RS06400 or HMPREF9991_RS07210 or WP_001830377.1

121. diacylglycerol kinase (n-C16:0), EC 2.7.1.107
   1,2-Diacyl-sn-glycerol (dihexadecanoyl, n-C16:0) + ATP => ADP + proton + 1,2-dihexadecanoyl-sn-glycerol 3-phosphate  (cytosol)
   Genes: EQW00_RS06400 or HMPREF9991_RS07210 or WP_001830377.1

122. diacylglycerol kinase (n-C16:1), EC 2.7.1.107
   1,2-Diacyl-sn-glycerol (dihexadec-9-enoyl, n-C16:1) + ATP => ADP + proton + 1,2-dihexadec-9-enoyl-sn-glycerol 3-phosphate  (cytosol)
   Genes: WP_001830377.1 or HMPREF9991_RS07210 or EQW00_RS06400

123. diacylglycerol kinase (n-C18:1), EC 2.7.1.107
   1,2-Diacyl-sn-glycerol (dioctadec-11-enoyl, n-C18:1) + ATP => ADP + proton + 1,2-dioctadec-11-enoyl-sn-glycerol 3-phosphate  (cytosol)
   Genes: EQW00_RS06400 or WP_001830377.1 or HMPREF9991_RS07210

124. Ethanolamine-Phosphate Cytidylyltransferase, EC 2.7.7.14
   (2-Aminoethyl)phosphonate + CTP + proton => CMP-2-aminoethylphosphonate + Diphosphate  (cytosol)
   Genes: HMPREF9991_RS07090

125. Glycerophosphodiester Phosphodiesterase (Glycerophosphocholine), EC 3.1.4.2, 3.1.4.46
   sn-Glycero-3-phosphocholine + Water => Choline + Glycerol 3-phosphate + proton  (cytosol)
   Genes: (EQW00_RS05705 or WP_002467855.1 or HMPREF9991_RS04215 or HMPREF9991_RS06060 or WP_002495464.1) or HMPREF9991_RS09175

126. Choline dehydrogenase (NADP)
   Choline + Nicotinamide adenine dinucleotide phosphate <=> betaine aldehyde + proton + Nicotinamide adenine dinucleotide phosphate - reduced  (cytosol)
   Genes: WP_002484496.1 or HMPREF9991_RS09885 or HMPREF9991_RS10800

127. Choline Kinase, EC 2.7.1.32
   ATP + Choline => ADP + choline phosphate(1-) + proton  (cytosol)
   Genes: HMPREF9991_RS10710 or mvk

128. Phosphatidylcholine:Sterol O-Acyltransferase, EC 2.3.1.43
   cholesterol + Phosphatidylcholine => lysophosphatidylcholine + cholesterol ester  (cytosol)
   Genes: HMPREF9991_RS10125 or EQW00_RS00945

129. Lysolecithin 2,3-acylmutase
   2-Acyl-Sn-Glycero-3-Phosphocholine <=> lysophosphatidylcholine  (cytosol)
   Genes: HMPREF9991_RS05115 or glmM or HMPREF9991_RS02090

130. Lysoplasmalogen Ethanolamine Phosphohydrolase, EC 3.1.4.38
   1-(1-Alkenyl)-Sn-Glycero-3-Phosphoethanolamine + Water => 1-(1-Alkenyl)-Sn-Glycerol + O-phosphonatoethanaminium(1-) + proton  (cytosol)
   Genes: WP_032605985.1

131. Phosphoethanolamine Cytidyltransferase, EC 2.7.7.14
   CTP + O-phosphonatoethanaminium(1-) + proton => CDP-ethanolamine(1-) + Diphosphate  (cytosol)
   Genes: HMPREF9991_RS07090

132. Alkyl Acylglycerol Phosphoethanolamine Transferase
   1-alkyl 2-acylglycerol + CDP-ethanolamine(1-) + proton => 1-alkyl 2-acylglycerol 3-phosphoethanolamine + CMP + Water  (cytosol)
   Genes: HMPREF9991_RS06245 or mraY

133. S-Adenosyl-L-Methionine:Ethanolamine-Phosphate N-Methyltransferase, EC 2.1.1.103
   S-Adenosyl-L-methionine + O-phosphonatoethanaminium(1-) <=> N-methylethanolaminium phosphate(1-) + S-Adenosyl-L-homocysteine + proton  (cytosol)
   Genes: cobA

134. CTP:N-methylethanolamine-phosphate cytidylyltransferase
   N-methylethanolaminium phosphate(1-) + CTP + proton <=> CDP-N-methylethanolamine + Diphosphate  (cytosol)
   Genes: HMPREF9991_RS09060 or EQW00_RS11040

135. anteisopentadecanoyl-Diacylglycerol kinase, EC 2.7.1.107
   1,2-Dianteisopentadecanoyl-sn-glycerol + ATP => ADP + proton + 1,2-dianteisopentadecanoyl-sn-glycerol 3-phosphate (12-methyl-tetradecanoyl, anteiso-C15)  (cytosol)
   Genes: EQW00_RS06400 or HMPREF9991_RS07210 or WP_001830377.1

136. isohexadecanoyl-Diacylglycerol kinase, EC 2.7.1.107
   1,2-Diisohexadecanoyl-sn-glycerol + ATP => ADP + proton + 1,2-diisohexadecanoyl-sn-glycerol 3-phosphate (14-methyl-pentadecanoyl, iso-C16)  (cytosol)
   Genes: EQW00_RS06400 or WP_001830377.1 or HMPREF9991_RS07210

137. isopentadecanoyl-Diacylglycerol kinase, EC 2.7.1.107
   1,2-Diisopentadecanoyl-sn-glycerol + ATP => ADP + proton + 1,2-diisopentadecanoyl-sn-glycerol 3-phosphate (13-methyl-tetradecanoyl, iso-C15)  (cytosol)
   Genes: EQW00_RS06400 or HMPREF9991_RS07210 or WP_001830377.1

138. isotetradecanoyl-Diacylglycerol kinase, EC 2.7.1.107
   1,2-Diisotetradecanoyl-sn-glycerol + ATP => ADP + proton + 1,2-diisotetradecanoyl-sn-glycerol 3-phosphate (12-methyl-tridecanoyl, iso-C14)  (cytosol)
   Genes: HMPREF9991_RS07210 or WP_001830377.1 or EQW00_RS06400

139. Lysophospholipase L1 (2-acylglycerophosphoethanolamine, n-C12:0), EC 3.1.1.5
   1-Acyl-sn-glycero-3-phosphoethanolamine (n-C12:0) + Water => laurate + sn-Glycero-3-phosphoethanolamine + proton  (cytosol)
   Genes: EQW00_RS05520 or HMPREF9991_RS00035 or WP_001832556.1 or HMPREF9991_RS06835

140. Glycerophosphodiester phosphodiesterase (Glycerophosphoethanolamine), EC 3.1.4.46
   sn-Glycero-3-phosphoethanolamine + Water => Ethanolamine + Glycerol 3-phosphate + proton  (cytosol)
   Genes: (WP_002495464.1 or HMPREF9991_RS06060 or HMPREF9991_RS04215 or EQW00_RS05705 or WP_002467855.1) or HMPREF9991_RS09175

141. Lysophospholipase L1 (2-acylglycerophosphoethanolamine, n-C14:0), EC 3.1.1.5
   1-Acyl-sn-glycero-3-phosphoethanolamine (n-C14:0) + Water => sn-Glycero-3-phosphoethanolamine + proton + tetradecanoate (n-C14:0)  (cytosol)
   Genes: HMPREF9991_RS06835 or EQW00_RS05520 or HMPREF9991_RS00035 or WP_001832556.1

142. Lysophospholipase L1 (2-acylglycerophosphoethanolamine, n-C14:1), EC 3.1.1.5
   1-Acyl-sn-glycero-3-phosphoethanolamine (n-C14:1) + Water => sn-Glycero-3-phosphoethanolamine + proton + tetradecenoate (n-C14:1)  (cytosol)
   Genes: HMPREF9991_RS06835 or EQW00_RS05520 or HMPREF9991_RS00035 or WP_001832556.1

143. Lysophospholipase L1 (2-acylglycerophosphoethanolamine, n-C16:0), EC 3.1.1.5
   1-Acyl-sn-glycero-3-phosphoethanolamine (n-C16:0) + Water => sn-Glycero-3-phosphoethanolamine + proton + Hexadecanoate (n-C16:0)  (cytosol)
   Genes: HMPREF9991_RS06835 or EQW00_RS05520 or HMPREF9991_RS00035 or WP_001832556.1

144. Lysophospholipase L1 (2-acylglycerophosphoethanolamine, n-C16:1), EC 3.1.1.5
   1-Acyl-sn-glycero-3-phosphoethanolamine (n-C16:1) + Water => sn-Glycero-3-phosphoethanolamine + proton + Hexadecenoate (n-C16:1)  (cytosol)
   Genes: EQW00_RS05520 or WP_001832556.1 or HMPREF9991_RS00035 or HMPREF9991_RS06835

145. Lysophospholipase L1 (2-acylglycerophosphoethanolamine, n-C18:0), EC 3.1.1.5
   1-Acyl-sn-glycero-3-phosphoethanolamine (n-C18:0) + Water => sn-Glycero-3-phosphoethanolamine + proton + octadecanoate (n-C18:0)  (cytosol)
   Genes: WP_001832556.1 or HMPREF9991_RS00035 or EQW00_RS05520 or HMPREF9991_RS06835

146. Lysophospholipase L1 (2-acylglycerophosphoethanolamine, n-C18:1), EC 3.1.1.5
   1-Acyl-sn-glycero-3-phosphoethanolamine (n-C18:1) + Water => sn-Glycero-3-phosphoethanolamine + proton + octadecenoate (n-C18:1)  (cytosol)
   Genes: HMPREF9991_RS06835 or HMPREF9991_RS00035 or WP_001832556.1 or EQW00_RS05520

147. Lysophospholipase L1 (2-acylglycerophosphoglycerol, n-C12:0), EC 3.1.1.5
   1-Acyl-sn-glycero-3-phosphoglycerol (n-C12:0) + Water => laurate + Glycerophosphoglycerol + proton  (cytosol)
   Genes: HMPREF9991_RS06835 or WP_001832556.1 or HMPREF9991_RS00035 or EQW00_RS05520

148. Glycerophosphodiester phosphodiesterase (Glycerophosphoglycerol), EC 3.1.4.46
   Glycerophosphoglycerol + Water => Glycerol 3-phosphate + Glycerol + proton  (cytosol)
   Genes: (WP_002467855.1 or EQW00_RS05705 or HMPREF9991_RS04215 or HMPREF9991_RS06060 or WP_002495464.1) or HMPREF9991_RS09175

149. Lysophospholipase L1 (2-acylglycerophosphoglycerol, n-C14:0), EC 3.1.1.5
   1-Acyl-sn-glycero-3-phosphoglycerol (n-C14:0) + Water => Glycerophosphoglycerol + proton + tetradecanoate (n-C14:0)  (cytosol)
   Genes: EQW00_RS05520 or WP_001832556.1 or HMPREF9991_RS00035 or HMPREF9991_RS06835

150. Lysophospholipase L1 (2-acylglycerophosphoglycerol, n-C14:1), EC 3.1.1.5
   1-Acyl-sn-glycero-3-phosphoglycerol (n-C14:1) + Water => Glycerophosphoglycerol + proton + tetradecenoate (n-C14:1)  (cytosol)
   Genes: HMPREF9991_RS06835 or HMPREF9991_RS00035 or WP_001832556.1 or EQW00_RS05520

151. Lysophospholipase L1 (2-acylglycerophosphoglycerol, n-C16:0), EC 3.1.1.5
   1-Acyl-sn-glycero-3-phosphoglycerol (n-C16:0) + Water => Glycerophosphoglycerol + proton + Hexadecanoate (n-C16:0)  (cytosol)
   Genes: EQW00_RS05520 or WP_001832556.1 or HMPREF9991_RS00035 or HMPREF9991_RS06835

152. Lysophospholipase L1 (2-acylglycerophosphoglycerol, n-C16:1), EC 3.1.1.5
   1-Acyl-sn-glycero-3-phosphoglycerol (n-C16:1) + Water => Glycerophosphoglycerol + proton + Hexadecenoate (n-C16:1)  (cytosol)
   Genes: HMPREF9991_RS06835 or HMPREF9991_RS00035 or WP_001832556.1 or EQW00_RS05520

153. Lysophospholipase L1 (2-acylglycerophosphoglycerol, n-C18:0), EC 3.1.1.5
   1-Acyl-sn-glycero-3-phosphoglycerol (n-C18:0) + Water => Glycerophosphoglycerol + proton + octadecanoate (n-C18:0)  (cytosol)
   Genes: WP_001832556.1 or HMPREF9991_RS00035 or EQW00_RS05520 or HMPREF9991_RS06835

154. Lysophospholipase L1 (2-acylglycerophosphoglycerol, n-C18:1), EC 3.1.1.5
   1-Acyl-sn-glycero-3-phosphoglycerol (n-C18:1) + Water => Glycerophosphoglycerol + proton + octadecenoate (n-C18:1)  (cytosol)
   Genes: HMPREF9991_RS00035 or WP_001832556.1 or EQW00_RS05520 or HMPREF9991_RS06835

155. Lysophospholipase L2 (2-acylglycerophosphotidate, n-C12:0), EC 3.1.1.5
   2-dodecanoyl-sn-glycerol 3-phosphate + Water => laurate + Glycerol 3-phosphate + 2 proton  (cytosol)
   Genes: HMPREF9991_RS06835 or EQW00_RS05520 or WP_001832556.1 or HMPREF9991_RS00035

156. Lysophospholipase L2 (2-acylglycerophosphotidate, n-C14:0), EC 3.1.1.5
   2-tetradecanoyl-sn-glycerol 3-phosphate + Water => Glycerol 3-phosphate + 2 proton + tetradecanoate (n-C14:0)  (cytosol)
   Genes: HMPREF9991_RS06835 or WP_001832556.1 or HMPREF9991_RS00035 or EQW00_RS05520

157. Lysophospholipase L2 (2-acylglycerophosphotidate, n-C14:1), EC 3.1.1.5
   2-tetradec-7-enoyl-sn-glycerol 3-phosphate + Water => Glycerol 3-phosphate + 2 proton + tetradecenoate (n-C14:1)  (cytosol)
   Genes: HMPREF9991_RS00035 or WP_001832556.1 or EQW00_RS05520 or HMPREF9991_RS06835

158. Lysophospholipase L2 (2-acylglycerophosphotidate, n-C16:0), EC 3.1.1.5
   2-hexadecanoyl-sn-glycerol 3-phosphate + Water => Glycerol 3-phosphate + 2 proton + Hexadecanoate (n-C16:0)  (cytosol)
   Genes: HMPREF9991_RS06835 or HMPREF9991_RS00035 or WP_001832556.1 or EQW00_RS05520

159. Lysophospholipase L2 (2-acylglycerophosphotidate, n-C16:1), EC 3.1.1.5
   2-hexadec-9-enoyl-sn-glycerol 3-phosphate + Water => Glycerol 3-phosphate + 2 proton + Hexadecenoate (n-C16:1)  (cytosol)
   Genes: EQW00_RS05520 or HMPREF9991_RS00035 or WP_001832556.1 or HMPREF9991_RS06835

160. Lysophospholipase L2 (2-acylglycerophosphotidate, n-C18:0), EC 3.1.1.5
   2-octadecanoyl-sn-glycerol 3-phosphate + Water => Glycerol 3-phosphate + 2 proton + octadecanoate (n-C18:0)  (cytosol)
   Genes: HMPREF9991_RS06835 or EQW00_RS05520 or WP_001832556.1 or HMPREF9991_RS00035

161. Lysophospholipase L2 (2-acylglycerophosphotidate, n-C18:1), EC 3.1.1.5
   2-octadec-11-enoyl-sn-glycerol 3-phosphate + Water => Glycerol 3-phosphate + 2 proton + octadecenoate (n-C18:1)  (cytosol)
   Genes: EQW00_RS05520 or HMPREF9991_RS00035 or WP_001832556.1 or HMPREF9991_RS06835

162. Lysophospholipase L2 (2-acylglycerophosphoethanolamine, n-C12:0), EC 3.1.1.5
   2-Acyl-sn-glycero-3-phosphoethanolamine (n-C12:0) + Water => laurate + sn-Glycero-3-phosphoethanolamine + proton  (cytosol)
   Genes: HMPREF9991_RS06835 or EQW00_RS05520 or HMPREF9991_RS00035 or WP_001832556.1

163. Lysophospholipase L2 (2-acylglycerophosphoethanolamine, n-C14:0), EC 3.1.1.5
   2-Acyl-sn-glycero-3-phosphoethanolamine (n-C14:0) + Water => sn-Glycero-3-phosphoethanolamine + proton + tetradecanoate (n-C14:0)  (cytosol)
   Genes: EQW00_RS05520 or WP_001832556.1 or HMPREF9991_RS00035 or HMPREF9991_RS06835

164. Lysophospholipase L2 (2-acylglycerophosphoethanolamine, n-C14:1), EC 3.1.1.5
   2-Acyl-sn-glycero-3-phosphoethanolamine (n-C14:1) + Water => sn-Glycero-3-phosphoethanolamine + proton + tetradecenoate (n-C14:1)  (cytosol)
   Genes: WP_001832556.1 or HMPREF9991_RS00035 or EQW00_RS05520 or HMPREF9991_RS06835

165. Lysophospholipase L2 (2-acylglycerophosphoethanolamine, n-C16:0), EC 3.1.1.5
   2-Acyl-sn-glycero-3-phosphoethanolamine (n-C16:0) + Water => sn-Glycero-3-phosphoethanolamine + proton + Hexadecanoate (n-C16:0)  (cytosol)
   Genes: HMPREF9991_RS06835 or WP_001832556.1 or HMPREF9991_RS00035 or EQW00_RS05520

166. Lysophospholipase L2 (2-acylglycerophosphoethanolamine, n-C16:1), EC 3.1.1.5
   2-Acyl-sn-glycero-3-phosphoethanolamine (n-C16:1) + Water => sn-Glycero-3-phosphoethanolamine + proton + Hexadecenoate (n-C16:1)  (cytosol)
   Genes: HMPREF9991_RS00035 or WP_001832556.1 or EQW00_RS05520 or HMPREF9991_RS06835

167. Lysophospholipase L2 (2-acylglycerophosphoethanolamine, n-C18:0), EC 3.1.1.5
   2-Acyl-sn-glycero-3-phosphoethanolamine (n-C18:0) + Water => sn-Glycero-3-phosphoethanolamine + proton + octadecanoate (n-C18:0)  (cytosol)
   Genes: EQW00_RS05520 or WP_001832556.1 or HMPREF9991_RS00035 or HMPREF9991_RS06835

168. Lysophospholipase L2 (2-acylglycerophosphoethanolamine, n-C18:1), EC 3.1.1.5
   2-Acyl-sn-glycero-3-phosphoethanolamine (n-C18:1) + Water => sn-Glycero-3-phosphoethanolamine + proton + octadecenoate (n-C18:1)  (cytosol)
   Genes: HMPREF9991_RS00035 or WP_001832556.1 or EQW00_RS05520 or HMPREF9991_RS06835

169. Lysophospholipase L2 (2-acylglycerophosphoglycerol, n-C12:0), EC 3.1.1.5
   2-Acyl-sn-glycero-3-phosphoglycerol (n-C12:0) + Water => laurate + Glycerophosphoglycerol + proton  (cytosol)
   Genes: HMPREF9991_RS06835 or WP_001832556.1 or HMPREF9991_RS00035 or EQW00_RS05520

170. Lysophospholipase L2 (2-acylglycerophosphoglycerol, n-C14:0), EC 3.1.1.5
   2-Acyl-sn-glycero-3-phosphoglycerol (n-C14:0) + Water => Glycerophosphoglycerol + proton + tetradecanoate (n-C14:0)  (cytosol)
   Genes: HMPREF9991_RS06835 or WP_001832556.1 or HMPREF9991_RS00035 or EQW00_RS05520

171. Lysophospholipase L2 (2-acylglycerophosphoglycerol, n-C14:1), EC 3.1.1.5
   2-Acyl-sn-glycero-3-phosphoglycerol (n-C14:1) + Water => Glycerophosphoglycerol + proton + tetradecenoate (n-C14:1)  (cytosol)
   Genes: HMPREF9991_RS06835 or WP_001832556.1 or HMPREF9991_RS00035 or EQW00_RS05520

172. Lysophospholipase L2 (2-acylglycerophosphoglycerol, n-C16:0), EC 3.1.1.5
   2-Acyl-sn-glycero-3-phosphoglycerol (n-C16:0) + Water => Glycerophosphoglycerol + proton + Hexadecanoate (n-C16:0)  (cytosol)
   Genes: HMPREF9991_RS06835 or EQW00_RS05520 or WP_001832556.1 or HMPREF9991_RS00035

173. Lysophospholipase L2 (2-acylglycerophosphoglycerol, n-C16:1), EC 3.1.1.5
   2-Acyl-sn-glycero-3-phosphoglycerol (n-C16:1) + Water => Glycerophosphoglycerol + proton + Hexadecenoate (n-C16:1)  (cytosol)
   Genes: HMPREF9991_RS06835 or WP_001832556.1 or HMPREF9991_RS00035 or EQW00_RS05520

174. Lysophospholipase L2 (2-acylglycerophosphoglycerol, n-C18:0), EC 3.1.1.5
   2-Acyl-sn-glycero-3-phosphoglycerol (n-C18:0) + Water => Glycerophosphoglycerol + proton + octadecanoate (n-C18:0)  (cytosol)
   Genes: HMPREF9991_RS00035 or WP_001832556.1 or EQW00_RS05520 or HMPREF9991_RS06835

175. Lysophospholipase L2 (2-acylglycerophosphoglycerol, n-C18:1), EC 3.1.1.5
   2-Acyl-sn-glycero-3-phosphoglycerol (n-C18:1) + Water => Glycerophosphoglycerol + proton + octadecenoate (n-C18:1)  (cytosol)
   Genes: EQW00_RS05520 or WP_001832556.1 or HMPREF9991_RS00035 or HMPREF9991_RS06835